One carbon pool by folate in an organism or community that the file does not name
Subsystem of 1496.2748.PATRIC.KEGGprot.bhi (csbl/cdifficile_diet_interactions), a genome-scale metabolic model of an organism or community that the file does not name. It holds 14 reactions and 9 genes.
The model file names no subsystems; reactions are grouped by the subsystem or pathway that their identifiers have in BiGG, VMH, KEGG or MetaCyc, so a group may be only a fragment of its pathway.
Gene identifiers with a prefix, such as cdc:CD196_3246, appear to be sequence matches in KEGG and can belong to other species.

1. 5-Formyltetrahydrofolate Cyclo-Ligase (rxn32228_c), EC 6.3.3.2
   5-Formyltetrahydrofolate + ATP → 5-10-Methenyltetrahydrofolate + ADP + Phosphate  (cytosol)
   Genes: cdc:CD196_3246

2. 5-Formiminotetrahydrofolate ammonia-lyase (cyclizing) (rxn01654_c), EC 4.3.1.4
   5-Formiminotetrahydrofolate + 2 H+ ⇌ NH3 + 5-10-Methenyltetrahydrofolate  (cytosol)
   Genes: bbau:AEM51_01765

3. Methenyltetrahydrofolate Cyclohydrolase (rxn35246_c), EC 3.5.4.9
   H+ + 10-Formyltetrahydrofolate ⇌ H2O + 5-10-Methenyltetrahydrofolate  (cytosol)
   Genes: pdc:CDIF630_00836

4. Methylenetetrahydrofolate Dehydrogenase (Nadp+) (rxn32777_c), EC 1.5.1.5
   NADPH + 5-10-Methenyltetrahydrofolate ⇌ NADP + 5-10-Methylenetetrahydrofolate  (cytosol)
   Genes: pdc:CDIF630_00836

5. 5-Methyltetrahydrofolate:Nad+ Oxidoreductase (rxn35346_c), EC 1.5.1.20
   NADH + H+ + 5-10-Methylenetetrahydrofolate ⇌ NAD + 5-Methyltetrahydrofolate  (cytosol)
   Genes: tid:Thein_1161 or cdc:CD196_0667

6. 5,10-methylenetetrahydrofolate reductase (FADH)-(NADP) (rxn31870_c), EC 1.5.1.20
   NADPH + H+ + 5-10-Methylenetetrahydrofolate ⇌ NADP + 5-Methyltetrahydrofolate  (cytosol)
   Genes: tid:Thein_1161 or cdc:CD196_0667

7. 5-Formyltetrahydrofolate:L-glutamate N-formiminotransferase (rxn02283_c), EC 2.1.2.5
   L-Glutamate + 5-Formyltetrahydrofolate → N-Formyl-L-glutamate + H+ + Tetrahydrofolate  (cytosol)
   Genes: bbau:AEM51_01765

8. Formate--Tetrahydrofolate Ligase (rxn31923_c), EC 6.3.4.3
   Formate + ATP + Tetrahydrofolate ⇌ ADP + Phosphate + 10-Formyltetrahydrofolate  (cytosol)
   Genes: cdf:CD630_07180

9. 5,6,7,8-Tetrahydrofolate:Nadp+ Oxidoreductase (rxn12649_c), EC 1.5.1.3
   Folate + 2 NADPH + 2 H+ ⇌ 2 NADP + Tetrahydrofolate  (cytosol)
   Genes: cdc:CD196_0056 or magq:MGMAQ_1565 or pmo:Pmob_0026

10. 5,6,7,8-tetrahydrofolate:NADP+ oxidoreductase (rxn30104_c), EC 1.5.1.3
   NADP + Tetrahydrofolate ⇌ NADPH + H+ + Dihydrofolate  (cytosol)
   Genes: cdc:CD196_0056 or magq:MGMAQ_1565 or pmo:Pmob_0026

11. Dihydrofolate:NAD+ oxidoreductase (rxn01601_c), EC 1.5.1.3
   Dihydrofolate + NAD ⇌ NADH + H+ + Folate  (cytosol)
   Genes: cdc:CD196_0056 or magq:MGMAQ_1565 or pmo:Pmob_0026

12. 5,6,7,8-Tetrahydrofolate:NAD+ oxidoreductase (rxn14120_c), EC 1.5.1.3
   2 NAD + Tetrahydrofolate ⇌ 2 NADH + 2 H+ + Folate  (cytosol)
   Genes: cdc:CD196_0056 or magq:MGMAQ_1565 or pmo:Pmob_0026

13. Dihydrofolate:NADP+ oxidoreductase (rxn01602_c), EC 1.5.1.3
   NADP + Dihydrofolate ⇌ NADPH + H+ + Folate  (cytosol)
   Genes: cdc:CD196_0056 or magq:MGMAQ_1565 or pmo:Pmob_0026

14. 5,6,7,8-Tetrahydrofolate:NAD+ oxidoreductase (rxn32434_c), EC 1.5.1.3
   NADH + H+ + Dihydrofolate ⇌ NAD + Tetrahydrofolate  (cytosol)
   Genes: cdc:CD196_0056 or magq:MGMAQ_1565 or pmo:Pmob_0026

Genes: cdc:CD196_3246, cdf:CD630_07180, bbau:AEM51_01765, cdc:CD196_0056, magq:MGMAQ_1565, pmo:Pmob_0026, pdc:CDIF630_00836, tid:Thein_1161, cdc:CD196_0667